AGORA2 Lactobacillus reuteri mlc3: Reactions with no subsystem
Organism: Lactobacillus reuteri mlc3
1 reaction.

reaction | equation | compartment | EC | gene rule | PMID
bio1 | 0.0030965 10-Formyltetrahydrofolate + 0.0030965 2-Demethylmenaquinone 8 + 0.0030965 5-Methyltetrahydrofolate + 0.0030965 acyl carrier protein + 0.025011 Peptidoglycan polymer (n subunits) + 0.0030965 Adenosylcobalamin + 0.42793 L-alanine + 0.0030965 S-Adenosyl-L-methionine + 0.2467 L-arginine + 0.20083 L-asparagine + 0.20083 L-aspartate + 40.1102 ATP + 0.0030965 calcium(2+) + 0.0030965 Chloride + 0.010648 cardiolipin (tetraoctadecanoyl, n-C18:0) + 0.010648 cardiolipin (14-methyl-hexadecanoyl, anteiso-C17) + 0.010648 cardiolipin (15-methyl-hexadecanoyl, iso-C17) + 0.0030965 CoA + 0.0030965 Co2+ + 0.084104 CTP + 0.0030965 Cu2+ + 0.076147 L-cysteine + 0.019708 dATP + 0.012337 dCTP + 0.012337 dGTP + DNA replication + 0.019708 dTTP + 0.0030965 FAD + 0.0030965 Fe2+ + 0.0030965 Fe3+ + 0.21909 L-glutamine + 0.21909 L-glutamate + 0.50987 Glycine + 0.001806 glycerol teichoic acid (n=45), linked, unsubstituted + 0.001806 glycerol teichoic acid (n=45), linked, D-ala substituted + 0.001806 glycerol teichoic acid (n=45), linked, glucose substituted + 0.0030965 Reduced glutathione + 0.13541 GTP + 35.5403 H2O + 0.079264 L-histidine + 0.2418 L-isoleucine + 0.0030965 potassium + 0.37539 L-leucine + 0.28544 L-lysine + 0.1278 L-methionine + 0.0030965 magnesium + 0.0030965 Mn2+ + 0.0030965 Menaquinone 8 + 0.0030965 NAD+ + 0.0030965 NADP+ + 0.010648 phosphatidylethanolamine (dioctadecanoyl, n-C18:0) + 0.010648 Phosphatidylethanolamine (14-methyl-hexadecanoyl, anteiso-C17) + 0.010648 Phosphatidylethanolamine (15-methyl-hexadecanoyl, iso-C17) + 0.010648 Phosphatidylglycerol (dioctadecanoyl, n-C18:0) + 0.010648 Phosphatidylglycerol (14-methyl-hexadecanoyl, anteiso-C17) + 0.010648 Phosphatidylglycerol (15-methyl-hexadecanoyl, iso-C17) + 0.15452 L-phenylalanine + 0.0030965 Protoheme + 0.18435 L-proline + Protein biosynthesis + 0.0030965 Putrescine + 0.0030965 Pyridoxal 5-phosphate + 0.0030965 Ubiquinone-8 + 0.0030965 Riboflavin + RNA transcription + 0.17946 L-serine + 0.0030965 Siroheme + 0.0030965 sulfate + 0.0030965 Spermidine + 0.001885 minor teichoic acid (acetylgalactosamine glucose phosphate, n=30) + 0.0030965 5,6,7,8-Tetrahydrofolate + 0.0030965 Thiamine diphosphate + 0.21107 L-threonine + 0.047202 L-tryptophan + 0.12068 L-tyrosine + 0.025011 Undecaprenyl diphosphate + 0.090832 UTP + 0.35223 L-valine + 0.0030965 Zinc -> 0.025011 Peptidoglycan polymer (n-1 subunits) + 40 ADP + 0.0030965 apoprotein + Produced biomass + 0.0030965 Cobinamide + 0.0030965 5,6-Dimethylbenzimidazole + 40 H+ + 39.9969 phosphate + 0.48461 Diphosphate | cytoplasm | - | - | -